One subsystem of AGORA2 Mycobacterium abscessus 9808, a genome-scale metabolic model of Mycobacterium abscessus 9808, version 2.01: 5 reactions and 3 genes.
Reactions are grouped by the subsystem they have in other AGORA2 strains.

1. Propanoate:CoA ligase (AMP-forming) irreversible
   ATP + proton + Propionate => Propinol adenylate + Diphosphate  (cytoplasm)
   Genes: D498_RS0106585

2. Propinol Adenylate:Coa Ligase (AMP-Forming) Ec:6.2.1.17 Ec:6.2.1.1
   Propinol adenylate + Coenzyme A <=> AMP + proton + Propanoyl-CoA  (cytoplasm)
   Genes: D498_RS0106585

3. ATP:(R)-Glycerate 3-Phosphotransferase Ec:2.7.1.31
   ATP + D-glycerate => 3-Phospho-D-glycerate + ADP + proton  (cytoplasm)
   Genes: D498_RS0114200

4. Isocitrate:NADP+ Oxidoreductase (Decarboxylating) Ec:1.1.1.42
   Isocitrate + Nicotinamide adenine dinucleotide phosphate <=> oxalatosuccinate(3-) + proton + Nicotinamide adenine dinucleotide phosphate - reduced  (cytoplasm)
   Genes: D498_RS0120445

5. Oxalosuccinate:NADP+ Oxidoreductase (Decarboxylating) Ec:1.1.1.42
   oxalatosuccinate(3-) + proton => 2-Oxoglutarate + Carbon dioxide  (cytoplasm)
   Genes: D498_RS0120445

Genes: D498_RS0120445, D498_RS0106585, D498_RS0114200

Subsystem: Unassigned